# Cardiolipin Biosynthesis CL(14:0/18:0/20:0/20:0) (SMP0008398, PW009256)

Organism: Saccharomyces cerevisiae
Category: Metabolic

## Description
The biosynthesis of cardiolipin (CL) begins in the endoplasmic reticulum. Glycerone phosphate interacts with an NADPH resulting in the release of NADP and glycerol 3-phosphate. Glycerol 3-phosphate reacts with glycerol-3-phosphate O-acyltransferase resulting in the release of 1-acyl-sn-glycerol 3-phosphate (lysophosphatidic acid or LysoPA). The resulting compound reacts with an acyl-CoA via lysophosphatidate acyltransferase, resulting in the release of a phosphatidic acid (PA or 1,2-diacyl-sn-glycerol 3-phosphate). Phosphatidic acid is transported to the mitochondrial outer membrane. Once in, it gets transported into the mitochondrial inner membrane. The phosphatidic acid reacts with cytidine triphosphate through a phosphatidate cytidyltransferase resulting in the release of a CDP-diacylglycerol (CDP-DG). The resulting compound reacts with a glycerol 3-phosphate through a CDP-diacylglycerol-glycerol-3-phosphate 3-phosphatidyltransferase resulting in the release of cytidine monophosphate and phosphatidylglycerophosphate (PGP). PGP reacts with phosphatidylglycerophosphatase GEP4 resulting in the release of phosphatidylglycerol (PG). PG reacts with a CDP-DG through a cardiolipin synthase resulting in the release of CL and cytidine monophosphate. Cardiolipin remodelling begins with the removal of an acyl chain to form 1-monolysocardiolipin (1-MLCL) via the lipase Cld1p. This is followed by the enzyme Taz1p transferring an acyl chain from a phospholipid (e.g. phosphatidylcholine) to reform cardiolipin.

## Proteins
Glycerol-3-phosphate O-acyltransferase 2 (GPT2, P36148); Glycerol-3-phosphate O-acyltransferase 1 (SCT1, P32784); acyl-CoA:lyso-phospholipid acyltransferase (ALE1, Q08548); Probable 1-acyl-sn-glycerol-3-phosphate acyltransferase (SLC1, P33333); Lipase 4 (TGL4, P36165); Lysophosphatidic acid:oleoyl-CoA acyltransferase 1 (LOA1, Q06508); Lipase 5 (TGL5, Q12043); CDP-diacylglycerol--glycerol-3-phosphate 3-phosphatidyltransferase (PGS1, P25578); Phosphatidate cytidylyltransferase, mitochondrial (TAM41, P53230); Phosphatidylglycerophosphatase GEP4, mitochondrial (GEP4, P38812); Protein UPS1, mitochondrial (UPS1, Q05776); Mitochondrial distribution and morphology protein 34 (MDM34, P53083); Phosphatidate cytidylyltransferase (CDS1, P38221); Mitochondrial distribution and morphology protein 35 (MDM35, O60200); Maintenance of mitochondrial morphology protein 1 (MMM1, P41800); Mitochondrial distribution and morphology protein 10 (MDM10, P18409); Mitochondrial distribution and morphology protein 12 (MDM12, Q92328); Cardiolipin synthase (CMP-forming) (CRD1, Q07560); lipase Cldp1 (CENPK1137D_3078, N1P9W4); transacylase Taz1p (CENPK1137D_1833, N1NWI7)

## Metabolites
(2E)-Hexadecenoyl-CoA; 1-MLCL(0:0/14:0/18:0/20:0); 1-palmitoylglycerol 3-phosphate; 2-MLCL(14:0/18:0/20:0/0:0); CDP-DG(14:0/18:0); CDP-DG(20:0/20:0); CL(14:0/18:0/20:0/20:0); Coenzyme A; Cytidine monophosphate; Cytidine triphosphate; Glycerol 3-phosphate; Glycerone phosphate; Hydrogen Ion; NADP; NADPH; PA(14:0/18:0); PG(14:0/18:0); PGP(14:0/18:0); Palmityl-CoA; Phosphate; Pyrophosphate; Water

## Reactions and transport
1. Hydrogen Ion + Glycerone phosphate + NADPH => NADP + Glycerol 3-phosphate
2. (2E)-Hexadecenoyl-CoA + Glycerol 3-phosphate => Coenzyme A + 1-palmitoylglycerol 3-phosphate; enzyme: Glycerol-3-phosphate O-acyltransferase (GPT2, SCT1)
3. Palmityl-CoA + 1-palmitoylglycerol 3-phosphate => Coenzyme A + PA(14:0/18:0); enzyme: oleoyl-CoA: lysophosphatidate acyltransferase (LOA1, ALE1, TGL4, SLC1, TGL5)
4. Transport: PA(14:0/18:0) [Mitochondrial Outer Membrane] => PA(14:0/18:0) [Inner Membrane]; transporter: Ups1/Mdm35p heterodimer (UPS1, MDM35)
5. Transport: PA(14:0/18:0) [Endoplasmic Reticulum] => PA(14:0/18:0) [Mitochondrial Outer Membrane]; transporter: ERMES COMPLEX (MMM1, MDM12, MDM10, MDM34)
6. Cytidine triphosphate + Hydrogen Ion + PA(14:0/18:0) => CDP-DG(14:0/18:0) + Pyrophosphate; enzyme: Phosphatidate cytidylyltransferase (CDS1, TAM41); EC 2.7.7.41
7. CDP-DG(14:0/18:0) + Glycerol 3-phosphate => Cytidine monophosphate + Hydrogen Ion + PGP(14:0/18:0); enzyme: CDP-diacylglycerol--glycerol-3-phosphate 3-phosphatidyltransferase (PGS1); EC 2.7.8.5
8. Water + PGP(14:0/18:0) => PG(14:0/18:0) + Phosphate; enzyme: Phosphatidylglycerophosphatase GEP4, mitochondrial (GEP4); EC 3.1.3.27
9. CDP-DG(20:0/20:0) + PG(14:0/18:0) => Cytidine monophosphate + CL(14:0/18:0/20:0/20:0) + Hydrogen Ion; enzyme: Cardiolipin synthase (CMP-forming) (CRD1); EC 2.7.8.41
10. CL(14:0/18:0/20:0/20:0) => CL(14:0/18:0/20:0/20:0) (the change is not specified)
11. CL(14:0/18:0/20:0/20:0) => 1-MLCL(0:0/14:0/18:0/20:0); enzyme: lipase Cldp1 (CENPK1137D_3078)
12. 1-MLCL(0:0/14:0/18:0/20:0) => 2-MLCL(14:0/18:0/20:0/0:0)
13. 2-MLCL(14:0/18:0/20:0/0:0) => 2-MLCL(14:0/18:0/20:0/0:0) (the change is not specified)
14. 2-MLCL(14:0/18:0/20:0/0:0) => CL(14:0/18:0/20:0/20:0); enzyme: transacylase Taz1p (CENPK1137D_1833)